GCF_964062635.1_Pediococcus_ethanolidurans_CIRM-BIA2669_protein_gapfilled_noO2_appliedMedium (Shinzen31/content): Pyrimidine metabolism
Organism: an organism or community that the file does not name
56 reactions and 39 genes.
The model file names no subsystems; reactions are grouped by the subsystem or pathway that their identifiers have in BiGG, VMH, KEGG or MetaCyc, so a group may be only a fragment of its pathway.

1. 2'-Deoxycytidine 5'-monophosphate phosphohydrolase (rxn01218_c0), EC 3.1.3.-, 3.1.3.5
   H2O + dCMP => Deoxycytidine + Phosphate  (cytosol)
   Genes: WP_057806729.1 or WP_057806980.1

2. ATP:CMP phosphotransferase (rxn00364_c0), EC 2.7.4.14, 2.7.4.25
   ATP + CMP + H+ <=> CDP + ADP  (cytosol)
   Genes: WP_057806054.1

3. 2'-Deoxycytidine diphosphate:oxidized-thioredoxin 2'-oxidoreductase (rxn06076_c0), EC 1.17.4.1
   CDP + trdrd => H2O + dCDP + trdox  (cytosol)
   Genes: (WP_020923860.1 or WP_260274883.1 or WP_260365498.1 or WP_260289871.1) and (WP_216753223.1 or WP_072533468.1) and (WP_216754192.1 or WP_367369452.1 or WP_367369453.1)

4. dCTP:cytidine 5'-phosphotransferase (rxn01705_c0), EC 2.7.1.48
   dCTP + Cytidine <=> dCDP + CMP + H+  (cytosol)
   Genes: WP_263794649.1

5. dCTP:uridine 5'-phosphotransferase (rxn01674_c0), EC 2.7.1.48
   Uridine + dCTP <=> H+ + UMP + dCDP  (cytosol)
   Genes: WP_263794649.1

6. dGTP:uridine 5'-phosphotransferase (rxn01370_c0), EC 2.7.1.48
   dGTP + Uridine <=> dGDP + H+ + UMP  (cytosol)
   Genes: WP_263794649.1

7. ITP:uridine 5'-phosphotransferase (rxn00715_c0), EC 2.7.1.48
   ITP + Uridine <=> IDP + H+ + UMP  (cytosol)
   Genes: WP_263794649.1

8. ITP:cytidine 5'-phosphotransferase (rxn00707_c0), EC 2.7.1.48
   ITP + Cytidine <=> CMP + H+ + IDP  (cytosol)
   Genes: WP_263794649.1

9. Uridine 5'-monophosphate phosphohydrolase (rxn00708_c0), EC 3.1.3.5
   H2O + UMP => Phosphate + Uridine  (cytosol)
   Genes: WP_057806980.1

10. dTTP:uridine 5'-phosphotransferase (rxn01516_c0), EC 2.7.1.48
   Uridine + TTP => UMP + dTDP + H+  (cytosol)
   Genes: WP_263794649.1

11. dATP:uridine 5'-phosphotransferase (rxn01129_c0), EC 2.7.1.48
   dATP + Uridine <=> H+ + UMP + dADP  (cytosol)
   Genes: WP_263794649.1

12. dUTP:uridine 5'-phosphotransferase (rxn01679_c0), EC 2.7.1.48
   Uridine + dUTP <=> H+ + UMP + dUDP  (cytosol)
   Genes: WP_263794649.1

13. ATP:UMP phosphotransferase (rxn00119_c0), EC 2.7.4.14, 2.7.4.22, 2.7.4.4
   ATP + H+ + UMP <=> ADP + UDP  (cytosol)
   Genes: WP_216754100.1

14. dUTP:cytidine 5'-phosphotransferase (rxn01706_c0), EC 2.7.1.48
   dUTP + Cytidine <=> dUDP + CMP + H+  (cytosol)
   Genes: WP_263794649.1

15. ATP:dUMP phosphotransferase (rxn01517_c0), EC 2.7.4.4, 2.7.4.9
   ATP + H+ + dUMP <=> ADP + dUDP  (cytosol)
   Genes: WP_216754214.1

16. dATP:cytidine 5'-phosphotransferase (rxn01128_c0), EC 2.7.1.48
   dATP + Cytidine <=> CMP + H+ + dADP  (cytosol)
   Genes: WP_263794649.1

17. ATP:dTMP phosphotransferase (rxn01513_c0), EC 2.7.4.12, 2.7.4.13, 2.7.4.9
   ATP + H+ + dTMP <=> ADP + dTDP  (cytosol)
   Genes: WP_216754214.1

18. ATP:uridine 5'-phosphotransferase (rxn00709_c0), EC 2.7.1.48
   ATP + Uridine => ADP + H+ + UMP  (cytosol)
   Genes: WP_263794649.1

19. UTP:uridine 5'-phosphotransferase (rxn00712_c0), EC 2.7.1.48
   UTP + Uridine => UDP + H+ + UMP  (cytosol)
   Genes: WP_263794649.1

20. Uridine ribohydrolase (rxn00797_c0), EC 3.2.2.3, 3.2.2.8
   H2O + Uridine <=> Uracil + D-Ribose  (cytosol)
   Genes: WP_216763170.1

21. UMP:diphosphate phospho-alpha-D-ribosyltransferase (rxn00711_c0), EC 2.4.2.9
   Uracil + PRPP => PPi + H+ + UMP  (cytosol)
   Genes: WP_057805651.1 and WP_057807265.1

22. Uridine:phosphate alpha-D-ribosyltransferase (rxn01366_c0), EC 2.4.2.2, 2.4.2.3
   Phosphate + Uridine <=> Ribose 1-phosphate + Uracil  (cytosol)
   Genes: WP_216754730.1

23. Cytidine ribohydrolase (rxn01541_c0), EC 3.2.2.3, 3.2.2.8
   H2O + Cytidine <=> D-Ribose + Cytosine  (cytosol)
   Genes: WP_216763170.1

24. Cytosine aminohydrolase (rxn00717_c0), EC 3.5.4.1
   Cytosine + H2O + H+ => NH3 + Uracil  (cytosol)
   Genes: WP_260365724.1

25. GTP:uridine 5'-phosphotransferase (rxn00713_c0), EC 2.7.1.48
   GTP + Uridine => GDP + H+ + UMP  (cytosol)
   Genes: WP_263794649.1

26. dGTP:cytidine 5'-phosphotransferase (rxn01510_c0), EC 2.7.1.48
   dGTP + Cytidine <=> CMP + H+ + dGDP  (cytosol)
   Genes: WP_263794649.1

27. ATP:dCMP phosphotransferase (rxn01219_c0), EC 2.7.4.14, 2.7.4.25
   ATP + H+ + dCMP <=> ADP + dCDP  (cytosol)
   Genes: WP_057806054.1

28. NADPH:oxidized-thioredoxin oxidoreductase (rxn05289_c0), EC 1.6.4.5, 1.8.1.9
   NADPH + H+ + trdox <=> NADP + trdrd  (cytosol)
   Genes: WP_057806733.1 or WP_263794926.1

29. 2'-Deoxyuridine 5'-triphosphate:oxydized-thioredoxin 2'-oxidoreductase (rxn05235_c0), EC 1.17.4.2
   CTP + trdrd => H2O + dCTP + trdox  (cytosol)
   Genes: WP_216753793.1

30. 2'-Deoxyuridine 5'-triphosphate:oxydized-thioredoxin 2'-oxidoreductase (rxn05236_c0), EC 1.17.4.2
   UTP + trdrd => H2O + dUTP + trdox  (cytosol)
   Genes: WP_216753793.1

31. dUTP nucleotidohydrolase (rxn01519_c0), EC 3.6.1.19, 3.6.1.23
   H2O + dUTP => PPi + 2 H+ + dUMP  (cytosol)
   Genes: WP_216753520.1

32. 5,10-Methylenetetrahydrofolate:dUMP C-methyltransferase (rxn01520_c0), EC 2.1.1.45
   5-10-Methylenetetrahydrofolate + dUMP => dTMP + Dihydrofolate  (cytosol)
   Genes: WP_263773453.1

33. Thymidylate 5'-phosphohydrolase (rxn01145_c0), EC 3.1.3.35, 3.1.3.5
   H2O + dTMP => Thymidine + Phosphate  (cytosol)
   Genes: WP_057806980.1

34. ATP:thymidine 5'-phosphotransferase (rxn01143_c0), EC 2.7.1.21
   ATP + Thymidine => ADP + H+ + dTMP  (cytosol)
   Genes: WP_057807255.1

35. 2'-Deoxyuridine 5'-monophosphate phosphohydrolase (rxn01521_c0), EC 3.1.3.5
   H2O + dUMP => Phosphate + Deoxyuridine  (cytosol)
   Genes: WP_057806980.1

36. ATP:deoxyuridine 5'-phosphotransferase (rxn01518_c0), EC 2.7.1.21
   Deoxyuridine + ATP => dUMP + ADP + H+  (cytosol)
   Genes: WP_057807255.1

37. 2'-Deoxyuridine 5'-diphosphate:oxidized-thioredoxin 2'-oxidoreductase (rxn06075_c0), EC 1.17.4.1
   UDP + trdrd => H2O + dUDP + trdox  (cytosol)
   Genes: (WP_020923860.1 or WP_260274883.1 or WP_260365498.1 or WP_260289871.1) and (WP_216753223.1 or WP_072533468.1) and (WP_216754192.1 or WP_367369452.1 or WP_367369453.1)

38. 5-Methylcytosine aminohydrolase (rxn01025_c0), EC 3.5.4.1
   5-Methylcytosine + H2O + H+ => Thymine + NH3  (cytosol)
   Genes: WP_260365724.1

39. hydrogen-carbonate:L-glutamine amido-ligase (ADP-forming, carbamate-phosphorylating) (rxn00414_c0), EC 6.3.5.5
   H2CO3 + H2O + 2 ATP + L-Glutamine => 2 ADP + Phosphate + L-Glutamate + 2 H+ + Carbamoylphosphate  (cytosol)
   Genes: (WP_216753377.1 or WP_367369405.1) and (WP_260365896.1 or WP_057805650.1)

40. Carbamoyl-phosphate:L-aspartate carbamoyltransferase (rxn01018_c0), EC 2.1.3.2
   L-Aspartate + Carbamoylphosphate => Phosphate + H+ + N-Carbamoyl-L-aspartate  (cytosol)
   Genes: WP_260365897.1

41. (S)-Dihydroorotate amidohydrolase (rxn01465_c0), EC 3.5.2.3
   S-Dihydroorotate + H2O <=> N-Carbamoyl-L-aspartate + H+  (cytosol)
   Genes: WP_216762964.1

42. ATP:UDP phosphotransferase (rxn00117_c0), EC 2.7.4.6
   ATP + UDP <=> ADP + UTP  (cytosol)

43. UTP:cytidine 5'-phosphotransferase (rxn00368_c0), EC 2.7.1.48
   UTP + Cytidine => UDP + CMP + H+  (cytosol)
   Genes: WP_263794649.1

44. UTP:L-glutamine amido-ligase (ADP-forming) (rxn00412_c0), EC 6.3.4.2
   H2O + ATP + L-Glutamine + UTP => ADP + Phosphate + L-Glutamate + CTP + 2 H+  (cytosol)
   Genes: WP_260365911.1

45. UTP:ammonia ligase(ADP-forming) (rxn00410_c0), EC 6.3.4.2
   ATP + NH3 + UTP => ADP + Phosphate + CTP + 2 H+  (cytosol)
   Genes: WP_260365911.1

46. Cytidine-5'-monophosphate phosphohydrolase (rxn00363_c0), EC 3.1.3.5, 3.1.3.91
   H2O + CMP => Phosphate + Cytidine  (cytosol)
   Genes: WP_057806980.1

47. ATP:cytidine 5'-phosphotransferase (rxn00365_c0), EC 2.7.1.-, 2.7.1.213, 2.7.1.48
   Cytidine + ATP => ADP + CMP + H+  (cytosol)
   Genes: WP_263794649.1

48. dTTP:cytidine 5'-phosphotransferase (rxn01515_c0), EC 2.7.1.48
   TTP + Cytidine => CMP + H+ + dTDP  (cytosol)
   Genes: WP_263794649.1

49. GTP:cytidine 5'-phosphotransferase (rxn00369_c0), EC 2.7.1.-, 2.7.1.48
   GTP + Cytidine => GDP + CMP + H+  (cytosol)
   Genes: WP_263794649.1

50. dCMP aminohydrolase (rxn01217_c0), EC 3.5.4.12
   H2O + H+ + dCMP => NH3 + dUMP  (cytosol)
   Genes: WP_057807937.1

51. 2',3'-Cyclic UMP 3'-nucleotidohydrolase (rxn02522_c0), EC 3.1.4.16
   2',3'-Cyclic UMP + H2O => 3'-UMP + H+  (cytosol)
   Genes: WP_263765869.1 or WP_216754119.1

52. CTP:RNA cytidylyltransferase (DNA-directed) (rxn05847_c0), EC 2.7.7.48, 2.7.7.6
   PPi => CTP  (cytosol)

53. 2',3'-Cyclic CMP 3'-nucleotidohydrolase (rxn02762_c0), EC 3.1.4.16
   2',3'-Cyclic CMP + H2O => 3'-CMP + H+  (cytosol)
   Genes: WP_263765869.1 or WP_216754119.1

54. (S)-dihydroorotate:NAD+ oxidoreductase (rxn01361_c0), EC 1.3.1.14, 1.3.3.2
   NAD + S-Dihydroorotate <=> Orotate + NADH + H+  (cytosol)
   Genes: WP_216753376.1

55. Orotidine-5'-phosphate:diphosphate phospho-alpha-D-ribosyl-transferase (rxn01362_c0), EC 2.4.2.10
   PRPP + Orotate => PPi + H+ + Orotidylic acid  (cytosol)
   Genes: WP_216753373.1

56. orotidine-5'-phosphate carboxy-lyase (UMP-forming) (rxn00710_c0), EC 4.1.1.23
   Orotidylic acid + H+ => CO2 + UMP  (cytosol)
   Genes: WP_260365895.1